Organism: Saccharomyces cerevisiae
Category: Metabolite Pathway / Metabolic

Summary:
The biosynthesis of cardiolipin (CL) begins in the endoplasmic reticulum. Glycerone phosphate interacts with an NADPH resulting in the release of NADP and glycerol 3-phosphate. Glycerol 3-phosphate reacts with glycerol-3-phosphate O-acyltransferase resulting in the release of 1-acyl-sn-glycerol 3-phosphate (lysophosphatidic acid or LysoPA). The resulting compound reacts with an acyl-CoA via lysophosphatidate acyltransferase, resulting in the release of a phosphatidic acid (PA or 1,2-diacyl-sn-glycerol 3-phosphate). Phosphatidic acid is transported to the mitochondrial outer membrane. Once in, it gets transported into the mitochondrial inner membrane. The phosphatidic acid reacts with cytidine triphosphate through a phosphatidate cytidyltransferase resulting in the release of a CDP-diacylglycerol (CDP-DG). The resulting compound reacts with a glycerol 3-phosphate through a CDP-diacylglycerol-glycerol-3-phosphate 3-phosphatidyltransferase resulting in the release of cytidine monophosphate and phosphatidylglycerophosphate (PGP). PGP reacts with phosphatidylglycerophosphatase GEP4 resulting in the release of phosphatidylglycerol (PG). PG reacts with a CDP-DG through a cardiolipin synthase resulting in the release of CL and cytidine monophosphate. Cardiolipin remodelling begins with the removal of an acyl chain to form 1-monolysocardiolipin (1-MLCL) via the lipase Cld1p. This is followed by the enzyme Taz1p transferring an acyl chain from a phospholipid (e.g. phosphatidylcholine) to reform cardiolipin.

Proteins:
Glycerol-3-phosphate O-acyltransferase 2 (GPT2, P36148); Glycerol-3-phosphate O-acyltransferase 1 (SCT1, P32784); acyl-CoA:lyso-phospholipid acyltransferase (ALE1, Q08548); Probable 1-acyl-sn-glycerol-3-phosphate acyltransferase (SLC1, P33333); Lipase 4 (TGL4, P36165); Lysophosphatidic acid:oleoyl-CoA acyltransferase 1 (LOA1, Q06508); Lipase 5 (TGL5, Q12043); CDP-diacylglycerol--glycerol-3-phosphate 3-phosphatidyltransferase (PGS1, P25578); Phosphatidate cytidylyltransferase, mitochondrial (TAM41, P53230); Phosphatidylglycerophosphatase GEP4, mitochondrial (GEP4, P38812); Protein UPS1, mitochondrial (UPS1, Q05776); Mitochondrial distribution and morphology protein 34 (MDM34, P53083); Phosphatidate cytidylyltransferase (CDS1, P38221); Mitochondrial distribution and morphology protein 35 (MDM35, O60200); Maintenance of mitochondrial morphology protein 1 (MMM1, P41800); Mitochondrial distribution and morphology protein 10 (MDM10, P18409); Mitochondrial distribution and morphology protein 12 (MDM12, Q92328); Cardiolipin synthase (CMP-forming) (CRD1, Q07560); lipase Cldp1 (CENPK1137D_3078, N1P9W4); transacylase Taz1p (CENPK1137D_1833, N1NWI7)

Metabolites:
(2E)-Hexadecenoyl-CoA; 1-MLCL(0:0/16:0/16:0/16:0); 1-palmitoylglycerol 3-phosphate; 2-MLCL(16:0/16:0/16:0/0:0); CDP-DG(10:0/12:0); CDP-DG(23:1(11Z)/23:1(11Z)); CL(10:0/12:0/23:1(11Z)/23:1(11Z)); Coenzyme A; Cytidine monophosphate; Cytidine triphosphate; Glycerol 3-phosphate; Glycerone phosphate; Hydrogen Ion; NADP; NADPH; PA(10:0/12:0); PG(16:0/16:0); PGP(16:0/16:0); Palmityl-CoA; Phosphate; Pyrophosphate; Water

Steps:
1. Hydrogen Ion + Glycerone phosphate + NADPH => NADP + Glycerol 3-phosphate
2. (2E)-Hexadecenoyl-CoA + Glycerol 3-phosphate => Coenzyme A + 1-palmitoylglycerol 3-phosphate; enzyme: Glycerol-3-phosphate O-acyltransferase (GPT2, SCT1)
3. Palmityl-CoA + 1-palmitoylglycerol 3-phosphate => Coenzyme A + PA(10:0/12:0); enzyme: oleoyl-CoA: lysophosphatidate acyltransferase (LOA1, ALE1, TGL4, SLC1, TGL5)
4. Transport: PA(10:0/12:0) [Endoplasmic Reticulum] => PA(10:0/12:0) [Mitochondrial Outer Membrane]; transporter: ERMES COMPLEX (MMM1, MDM12, MDM10, MDM34)
5. Transport: PA(10:0/12:0) [Mitochondrial Outer Membrane] => PA(10:0/12:0) [Inner Membrane]; transporter: Ups1/Mdm35p heterodimer (UPS1, MDM35)
6. PA(10:0/12:0) + Cytidine triphosphate + Hydrogen Ion => CDP-DG(10:0/12:0) + Pyrophosphate; enzyme: Phosphatidate cytidylyltransferase (CDS1, TAM41); EC 2.7.7.41
7. CDP-DG(10:0/12:0) + Glycerol 3-phosphate => Cytidine monophosphate + PGP(16:0/16:0) + Hydrogen Ion; enzyme: CDP-diacylglycerol--glycerol-3-phosphate 3-phosphatidyltransferase (PGS1); EC 2.7.8.5
8. Water + PGP(16:0/16:0) => PG(16:0/16:0) + Phosphate; enzyme: Phosphatidylglycerophosphatase GEP4, mitochondrial (GEP4); EC 3.1.3.27
9. PG(16:0/16:0) + CDP-DG(23:1(11Z)/23:1(11Z)) => Cytidine monophosphate + Hydrogen Ion + CL(10:0/12:0/23:1(11Z)/23:1(11Z)); enzyme: Cardiolipin synthase (CMP-forming) (CRD1); EC 2.7.8.41
10. CL(10:0/12:0/23:1(11Z)/23:1(11Z)) => CL(10:0/12:0/23:1(11Z)/23:1(11Z)) (the change is not specified)
11. CL(10:0/12:0/23:1(11Z)/23:1(11Z)) => 1-MLCL(0:0/16:0/16:0/16:0); enzyme: lipase Cldp1 (CENPK1137D_3078)
12. 1-MLCL(0:0/16:0/16:0/16:0) => 2-MLCL(16:0/16:0/16:0/0:0)
13. 2-MLCL(16:0/16:0/16:0/0:0) => 2-MLCL(16:0/16:0/16:0/0:0) (the change is not specified)
14. 2-MLCL(16:0/16:0/16:0/0:0) => CL(10:0/12:0/23:1(11Z)/23:1(11Z)); enzyme: transacylase Taz1p (CENPK1137D_1833)

References:
PMID 8196651, PMID 7961476, PMID 15210723, PMID 7476212, PMID 8789261, PMID 9169874, PMID 11544256, PMID 8196765, PMID 24374639, PMID 7608137, PMID 1332308, PMID 8972579, PMID 8203164

Pathway: Cardiolipin Biosynthesis CL(10:0/12:0/23:1(11Z)/23:1(11Z)) (SMP0003178, PW003976)